Lactobacillus mucosae DPC 6426 (Tjmoutinho/Lactobacillus): Thiamine metabolism
Organism: Limosilactobacillus mucosae
7 reactions and 6 genes.
The model file names no subsystems; reactions are grouped by the subsystem or pathway that their identifiers have in BiGG, VMH, KEGG or MetaCyc, so a group may be only a fragment of its pathway.

- ATP + Toxopyrimidine ⇌ ADP + H+ + 4-Amino-5-phosphomethyl-2-methylpyrimidine in the cytosol. ATP:4-amino-5-hydroxymethyl-2-methylpyrimidine 5-phosphotransferase (EC 2.7.1.49), encoded by 97478_._11_._peg_._1183.
- ATP + H+ + 4-Amino-5-phosphomethyl-2-methylpyrimidine ⇌ ADP + 4-Amino-2-methyl-5-diphosphomethylpyrimidine in the cytosol. ATP:4-amino-2-methyl-5-phosphomethylpyrimidine phosphotransferase (EC 2.7.4.7), encoded by 97478_._11_._peg_._1183.
- 4-Methyl-5--2-phosphoethyl-thiazole + 4-Amino-2-methyl-5-diphosphomethylpyrimidine ⇌ PPi + Thiamine phosphate in the cytosol. 2-methyl-4-amino-5-hydroxymethylpyrimidine-diphosphate:4-methyl-5-(2-phosphoethyl)-thiazole 2-methyl-4-aminopyridine-5-methenyltransferase (EC 2.5.1.3), encoded by 97478_._11_._peg_._1182.
- ATP + H+ + Thiamine phosphate ⇌ ADP + TPP in the cytosol. ATP:thiamin-phosphate phosphotransferase (EC 2.7.4.16), encoded by 97478_._11_._peg_._871.
- ATP + Thiamin ⇌ AMP + TPP + H+ in the cytosol. ATP:thiamine diphosphotransferase (EC 2.7.6.2), encoded by 97478_._11_._peg_._1270.
- Pyruvate + H+ + Glyceraldehyde3-phosphate → CO2 + 1-deoxy-D-xylulose5-phosphate in the cytosol. 1-Deoxy-D-xylulose-5-phosphate pyruvate-lyase (carboxylating) (EC 2.2.1.7), encoded by 97478_._11_._peg_._1531.
- ATP + 4-Methyl-5--2-hydroxyethyl-thiazole ⇌ ADP + H+ + 4-Methyl-5--2-phosphoethyl-thiazole in the cytosol. ATP:4-methyl-5-(2-hydroxyethyl)-thiazole 2-phosphotransferase (EC 2.7.1.50), encoded by 97478_._11_._peg_._1184.